One subsystem of AGORA2 Escherichia coli DEC9D, a genome-scale metabolic model of Escherichia coli DEC9D, version 2.01: 205 reactions and 74 genes (part 1 of 2).

reaction | equation | compartment | EC | gene rule | PMID
CDPcholine:1-alkenyl-2-acylglycerol cholinephosphotransferase | 1-Alkenyl-2-acylglycerol + CDPcholine ⇌ Choline plasmalogen + CMP + H+ | cytosol | - | WP_001297350.1 | -
Acetyl-CoA:1-alkyl-sn-glycero-3-phosphate 2-O-acetyltransferase | 1-alkyl-sn-glycerol 3-phosphate(1-) + Acetyl-CoA + H+ ⇌ 2-Acetyl-1-alkyl-sn-glycero-3-phosphate + CoA | cytosol | - | BD26_RS15415 or WP_000989414.1 | -
14-methyl-hexa-decanoyl-ACP[acyl-carrier-protein] transferase | 14-methyl-hexa-decanoyl-ACP + CoA ⇌ acyl carrier protein + fa12coa,Anteiso-C17:0 CoA Anteisoheptadecanoyl-CoA | cytosol | 2.3.1.180 | BD26_RS18840 or WP_000191354.1 | -
2-methylbutanoyl-CoA[acyl-carrier-protein] transferase | 2-methylbutanoyl-CoA(4-) + acyl carrier protein ⇌ 2-methylbutanoyl-ACP,2-methylbutyryl-ACP + CoA | cytosol | 2.3.1.180 | WP_000191354.1 or BD26_RS18840 | -
12-methyl-tetra-decanoyl-ACP[acyl-carrier-protein] transferase | 12-methyl-tetra-decanoyl-ACP + CoA ⇌ acyl carrier protein + fa4coa,Anteiso-C15:0 CoA Anteisopentadecanoyl-CoA | cytosol | 2.3.1.180 | WP_000191354.1 or BD26_RS18840 | -
2-methylpropionyl-CoA[acyl-carrier-protein] transferase | acyl carrier protein + isobutyryl-CoA(4-) ⇌ 2-methylpropionyl-ACP,isobutyryl-ACP + CoA | cytosol | 2.3.1.180 | BD26_RS18840 or WP_000191354.1 | -
14-methyl-pentadecanoyl-ACP[acyl-carrier-protein] transferase | 14-methyl-pentadecanoyl-ACP + CoA ⇌ acyl carrier protein + fa6coa,Iso-C16:0 CoA Isohexadecanoyl-CoA | cytosol | 2.3.1.180 | BD26_RS18840 or WP_000191354.1 | -
15-methyl-hexa-decanoyl-ACP[acyl-carrier-protein] transferase | 15-methyl-hexa-decanoyl-ACP + CoA ⇌ acyl carrier protein + fa11coa, Iso-C17:0 CoA Isoheptadecanoyl-CoA | cytosol | 2.3.1.180 | BD26_RS18840 or WP_000191354.1 | -
13-methyl-tetra-decanoyl-ACP[acyl-carrier-protein] transferase | 13-methyl-tetra-decanoyl-ACP + CoA ⇌ acyl carrier protein + fa3coa,Iso-C15:0 CoA Isopentadecanoyl-CoA | cytosol | 2.3.1.180 | BD26_RS18840 or WP_000191354.1 | -
12-methyl-tridecanoyl-ACP[acyl-carrier-protein] transferase | 12-methyl-tridecanoyl-ACP + CoA ⇌ acyl carrier protein + fa1coa,Iso-C14:0 CoA Isotetradecanoyl-CoA | cytosol | 2.3.1.180 | WP_000191354.1 or BD26_RS18840 | -
3-methylbutanoyl-CoA[acyl-carrier-protein] transferase | acyl carrier protein + Isovaleryl-CoA ⇌ 3-methylbutanoyl-ACP,isovaleryl-ACP + CoA | cytosol | 2.3.1.180 | WP_000191354.1 or BD26_RS18840 | -
hexadecanoyl-ACP[acyl-carrier-protein] transferase | CoA + Palmitoyl-ACP (n-C16:0ACP) ⇌ acyl carrier protein + Palmitoyl-CoA (n-C16:0CoA) | cytosol | 2.3.1.180 | BD26_RS18840 or WP_000191354.1 | -
stearyl-ACP[acyl-carrier-protein] transferase | CoA + Octadecanoyl-ACP (n-C18:0ACP) ⇌ acyl carrier protein + Stearoyl-CoA (n-C18:0CoA) | cytosol | 2.3.1.180 | WP_000191354.1 or BD26_RS18840 | -
tetradecanoyl-ACP[acyl-carrier-protein] transferase | CoA + Myristoyl-ACP (n-C14:0ACP) ⇌ acyl carrier protein + Tetradecanoyl-CoA (n-C14:0CoA) | cytosol | 2.3.1.180 | WP_000191354.1 or BD26_RS18840 | -
myristoyl-1-acylglycerol-3-phosphate O-acyltransferase | 1-tetradecanoyl-sn-glycerol 3-phosphate + Tetradecanoyl-CoA (n-C14:0CoA) → CoA + 1,2-ditetradecanoyl-sn-glycerol 3-phosphate | cytosol | 2.3.1.51 | WP_000965712.1 or BD26_RS08020 | -
CDP-diacylglycerol synthetase (n-C14:0) | CTP + H+ + 1,2-ditetradecanoyl-sn-glycerol 3-phosphate → CDP-1,2-ditetradecanoylglycerol + Diphosphate | cytosol | 2.7.7.41 | BD26_RS17295 or BD26_RS23575 or WP_000922446.1 | -
CDP-Diacylglycerol pyrophostatase (n-C14:0) | CDP-1,2-ditetradecanoylglycerol + H2O → CMP + 2 H+ + 1,2-ditetradecanoyl-sn-glycerol 3-phosphate | cytosol | 3.6.1.26 | BD26_RS03185 | -
Phosphatidylglycerol synthase (n-C14:0) | CDP-1,2-ditetradecanoylglycerol + Glycerol 3-phosphate → CMP + H+ + Phosphatidylglycerophosphate (ditetradecanoyl, n-C14:0) | cytosol | 2.7.8.5 | BD26_RS14565 or WP_001160187.1 or BD26_RS17300 | -
phosphatidylglycerol phosphate phosphatase (n-C14:0) | H2O + Phosphatidylglycerophosphate (ditetradecanoyl, n-C14:0) → Phosphatidylglycerol (ditetradecanoyl, n-C14:0) + phosphate | cytosol | 3.1.3.27 | (BD26_RS22260 or WP_000154044.1) or (WP_001256538.1 or BD26_RS17785) | -
myristoyl-cardiolipin synthase | 2 Phosphatidylglycerol (ditetradecanoyl, n-C14:0) ⇌ cardiolipin (tetratetradecanoyl, n-C14:0) + Glycerol | cytosol | 2.7.8.- | BD26_RS18090 or BD26_RS20280 | -
palmitoyl-cardiolipin synthase | 2 Phosphatidylglycerol (dihexadecanoyl, n-C16:0) ⇌ cardiolipin (tetrahexadecanoyl, n-C16:0) + Glycerol | cytosol | 2.7.8.- | BD26_RS18090 or BD26_RS20280 | -
stearoyl-cardiolipin synthase | 2 Phosphatidylglycerol (dioctadecanoyl, n-C18:0) ⇌ cardiolipin (tetraoctadecanoyl, n-C18:0) + Glycerol | cytosol | 2.7.8.- | BD26_RS18090 or BD26_RS20280 | -
anteisopentadecanoyl-cardiolipin synthase | 2 Phosphatidylglycerol (12-methyl-tetradecanoyl, anteiso-C15) ⇌ cardiolipin (12-methyl-tetradecanoyl, anteiso-C15) + Glycerol | cytosol | 2.7.8.- | BD26_RS20280 or BD26_RS18090 | -
anteisoheptadecanoyl-cardiolipin synthase | 2 Phosphatidylglycerol (14-methyl-hexadecanoyl, anteiso-C17) ⇌ cardiolipin (14-methyl-hexadecanoyl, anteiso-C17) + Glycerol | cytosol | 2.7.8.- | BD26_RS20280 or BD26_RS18090 | -
isotetradecanoyl-cardiolipin synthase | 2 Phosphatidylglycerol (12-methyltridecanoyl, iso-C14) ⇌ cardiolipin (12-methyl-tridecanoyl, iso-C14) + Glycerol | cytosol | 2.7.8.- | BD26_RS18090 or BD26_RS20280 | -
isopentadecanoyl-cardiolipin synthase | 2 Phosphatidylglycerol (13-methyltetradecanoyl, iso-C15) ⇌ cardiolipin (13-methyl-tetradecanoyl, iso-C15) + Glycerol | cytosol | 2.7.8.- | BD26_RS18090 or BD26_RS20280 | -
isohexadecanoyl-cardiolipin synthase | 2 Phosphatidylglycerol (14-methylpentadecanoyl, iso-C16) ⇌ cardiolipin (14-methyl-pentadecanoyl, iso-C16) + Glycerol | cytosol | 2.7.8.- | BD26_RS18090 or BD26_RS20280 | -
isoheptadecanoyl-cardiolipin synthase | 2 Phosphatidylglycerol (15-methyl-hexadecanoyl, iso-C17) ⇌ cardiolipin (15-methyl-hexadecanoyl, iso-C17) + Glycerol | cytosol | 2.7.8.- | BD26_RS20280 or BD26_RS18090 | -
Glycerol dehydrogenase | Glycerol + NAD+ → glycerone + H+ + NADH | cytosol | 1.1.1.6 | (BD26_RS03035 or BD26_RS21320 or WP_000374004.1) or (BD26_RS21320 or WP_000374004.1 or BD26_RS03035) | -
Glycerol Kinase | ATP + Glycerol → ADP + Glycerol 3-phosphate + H+ | cytosol | 2.7.1.30 | BD26_RS03145 or WP_000136788.1 | -
glycerol-3-phosphate acyltransferase (C12:0) | Dodecanoyl-ACP (n-C12:0ACP) + Glycerol 3-phosphate → 1-acyl-sn-glycerol 3-phosphate(2-) + acyl carrier protein | cytosol | 2.3.1.15 | WP_001272796.1 or (BD26_RS07840 and BD26_RS18850) | -
1-tetradecanoyl-sn-glycerol 3-phosphate O-acyltransferase (n-C12:0) | 1-acyl-sn-glycerol 3-phosphate(2-) + Dodecanoyl-ACP (n-C12:0ACP) → acyl carrier protein + 1,2-didodecanoyl-sn-glycerol 3-phosphate | cytosol | 2.3.1.51 | WP_000965712.1 or BD26_RS08020 | -
CDP-diacylglycerol synthetase (n-C12:0) | CTP + H+ + 1,2-didodecanoyl-sn-glycerol 3-phosphate → CDP-1,2-didodecanoylglycerol + Diphosphate | cytosol | 2.7.7.41 | BD26_RS17295 or WP_000922446.1 or BD26_RS23575 | -
CDP-Diacylglycerol pyrophostatase (n-C12:0) | CDP-1,2-didodecanoylglycerol + H2O → CMP + 2 H+ + 1,2-didodecanoyl-sn-glycerol 3-phosphate | cytosol | 3.6.1.26 | BD26_RS03185 | -
Phosphatidylglycerol synthase (n-C12:0) | CDP-1,2-didodecanoylglycerol + Glycerol 3-phosphate → CMP + H+ + Phosphatidylglycerophosphate (didodecanoyl, n-C12:0) | cytosol | 2.7.8.5 | BD26_RS17300 or BD26_RS14565 or WP_001160187.1 | -
phosphatidylglycerol phosphate phosphatase (n-C14:0) | H2O + Phosphatidylglycerophosphate (didodecanoyl, n-C12:0) → Phosphatidylglycerol (didodecanoyl, n-C12:0) + phosphate | cytosol | 3.1.3.27 | (WP_000154044.1 or BD26_RS22260) or (WP_001256538.1 or BD26_RS17785) | -
Phosphatidylserine syntase (n-C12:0) | CDP-1,2-didodecanoylglycerol + L-serine → CMP + H+ + phosphatidylserine (didodecanoyl, n-C12:0) | cytosol | 2.7.8.8 | BD26_RS10535 | -
Phosphatidylserine decarboxylase (n-C12:0) | H+ + phosphatidylserine (didodecanoyl, n-C12:0) → CO2 + phosphatidylethanolamine (didodecanoyl, n-C12:0) | cytosol | 4.1.1.65 | BD26_RS01485 | -
Lysophospholipase L1 (2-acylglycerophosphotidate, n-C12:0) | 1-acyl-sn-glycerol 3-phosphate(2-) + H2O → laurate + Glycerol 3-phosphate + H+ | cytosol | 3.1.1.5 | WP_000487654.1 or BD26_RS03895 | -
glycerol-3-phosphate acyltransferase (C14:0) | Glycerol 3-phosphate + Myristoyl-ACP (n-C14:0ACP) → 1-tetradecanoyl-sn-glycerol 3-phosphate + acyl carrier protein | cytosol | 2.3.1.15 | WP_001272796.1 or (BD26_RS07840 and BD26_RS18850) | -
1-tetradecanoyl-sn-glycerol 3-phosphate O-acyltransferase (n-C14:0) | 1-tetradecanoyl-sn-glycerol 3-phosphate + Myristoyl-ACP (n-C14:0ACP) → acyl carrier protein + 1,2-ditetradecanoyl-sn-glycerol 3-phosphate | cytosol | 2.3.1.51 | BD26_RS08020 or WP_000965712.1 | -
Lysophospholipase L1 (2-acylglycerophosphotidate, n-C14:0) | 1-tetradecanoyl-sn-glycerol 3-phosphate + H2O → Glycerol 3-phosphate + H+ + tetradecanoate (n-C14:0) | cytosol | 3.1.1.5 | WP_000487654.1 or BD26_RS03895 | -
glycerol-3-phosphate acyltransferase (C14:1) | Glycerol 3-phosphate + cis-tetradec-7-enoyl-[acyl-carrier protein] (n-C14:1) → 1-tetradec-7-enoyl-sn-glycerol 3-phosphate + acyl carrier protein | cytosol | 2.3.1.15 | WP_001272796.1 or (BD26_RS07840 and BD26_RS18850) | -
1-tetradec-7-enoyl-sn-glycerol 3-phosphate O-acyltransferase (n-C14:1) | 1-tetradec-7-enoyl-sn-glycerol 3-phosphate + cis-tetradec-7-enoyl-[acyl-carrier protein] (n-C14:1) → acyl carrier protein + 1,2-ditetradec-7-enoyl-sn-glycerol 3-phosphate | cytosol | 2.3.1.51 | WP_000965712.1 or BD26_RS08020 | -
CDP-diacylglycerol synthetase (n-C14:1) | CTP + H+ + 1,2-ditetradec-7-enoyl-sn-glycerol 3-phosphate → CDP-1,2-ditetradec-7-enoylglycerol + Diphosphate | cytosol | 2.7.7.41 | BD26_RS23575 or WP_000922446.1 or BD26_RS17295 | -
CDP-Diacylglycerol pyrophostatase (n-C14:1) | CDP-1,2-ditetradec-7-enoylglycerol + H2O → CMP + 2 H+ + 1,2-ditetradec-7-enoyl-sn-glycerol 3-phosphate | cytosol | 3.6.1.26 | BD26_RS03185 | -
Phosphatidylglycerol synthase (n-C14:1) | CDP-1,2-ditetradec-7-enoylglycerol + Glycerol 3-phosphate → CMP + H+ + Phosphatidylglycerophosphate (ditetradec-7-enoyl, n-C14:1) | cytosol | 2.7.8.5 | BD26_RS17300 or BD26_RS14565 or WP_001160187.1 | -
phosphatidylglycerol phosphate phosphatase (n-C14:1) | H2O + Phosphatidylglycerophosphate (ditetradec-7-enoyl, n-C14:1) → Phosphatidylglycerol (ditetradec-7-enoyl, n-C14:1) + phosphate | cytosol | 3.1.3.27 | (BD26_RS22260 or WP_000154044.1) or (BD26_RS17785 or WP_001256538.1) | -
Phosphatidylserine syntase (n-C14:1) | CDP-1,2-ditetradec-7-enoylglycerol + L-serine → CMP + H+ + phosphatidylserine (ditetradec-7-enoyl, n-C14:1) | cytosol | 2.7.8.8 | BD26_RS10535 | -
Phosphatidylserine decarboxylase (n-C14:1) | H+ + phosphatidylserine (ditetradec-7-enoyl, n-C14:1) → CO2 + phosphatidylethanolamine (ditetradec-7-enoyl, n-C14:1) | cytosol | 4.1.1.65 | BD26_RS01485 | -
Lysophospholipase L1 (2-acylglycerophosphotidate, n-C14:1) | 1-tetradec-7-enoyl-sn-glycerol 3-phosphate + H2O → Glycerol 3-phosphate + H+ + tetradecenoate (n-C14:1) | cytosol | 3.1.1.5 | WP_000487654.1 or BD26_RS03895 | -
glycerol-3-phosphate acyltransferase (C16:0) | Glycerol 3-phosphate + Palmitoyl-ACP (n-C16:0ACP) → 1-hexadecanoyl-sn-glycerol 3-phosphate + acyl carrier protein | cytosol | 2.3.1.15 | WP_001272796.1 or (BD26_RS18850 and BD26_RS07840) | -
palmitoyl-1-acylglycerol-3-phosphate O-acyltransferase | 1-hexadecanoyl-sn-glycerol 3-phosphate + Palmitoyl-CoA (n-C16:0CoA) → CoA + 1,2-dihexadecanoyl-sn-glycerol 3-phosphate | cytosol | 2.3.1.51 | WP_000965712.1 or BD26_RS08020 | -
CDP-diacylglycerol synthetase (n-C16:0) | CTP + H+ + 1,2-dihexadecanoyl-sn-glycerol 3-phosphate → CDP-1,2-dihexadecanoylglycerol + Diphosphate | cytosol | 2.7.7.41 | WP_000922446.1 or BD26_RS23575 or BD26_RS17295 | -
CDP-Diacylglycerol pyrophostatase (n-C16:0) | CDP-1,2-dihexadecanoylglycerol + H2O → CMP + 2 H+ + 1,2-dihexadecanoyl-sn-glycerol 3-phosphate | cytosol | 3.6.1.26 | BD26_RS03185 | -
Phosphatidylglycerol synthase (n-C16:0) | CDP-1,2-dihexadecanoylglycerol + Glycerol 3-phosphate → CMP + H+ + Phosphatidylglycerophosphate (dihexadecanoyl, n-C16:0) | cytosol | 2.7.8.5 | WP_001160187.1 or BD26_RS14565 or BD26_RS17300 | -
phosphatidylglycerol phosphate phosphatase (n-C16:0) | H2O + Phosphatidylglycerophosphate (dihexadecanoyl, n-C16:0) → Phosphatidylglycerol (dihexadecanoyl, n-C16:0) + phosphate | cytosol | 3.1.3.27 | (WP_000154044.1 or BD26_RS22260) or (WP_001256538.1 or BD26_RS17785) | -
Phosphatidylserine syntase (n-C16:0) | CDP-1,2-dihexadecanoylglycerol + L-serine → CMP + H+ + phosphatidylserine (dihexadecanoyl, n-C16:0) | cytosol | 2.7.8.8 | BD26_RS10535 | -
Phosphatidylserine decarboxylase (n-C16:0) | H+ + phosphatidylserine (dihexadecanoyl, n-C16:0) → CO2 + phosphatidylethanolamine (dihexadecanoyl, n-C16:0) | cytosol | 4.1.1.65 | BD26_RS01485 | -
1-hexadecanoyl-sn-glycerol 3-phosphate O-acyltransferase (n-C16:0) | 1-hexadecanoyl-sn-glycerol 3-phosphate + Palmitoyl-ACP (n-C16:0ACP) → acyl carrier protein + 1,2-dihexadecanoyl-sn-glycerol 3-phosphate | cytosol | 2.3.1.51 | BD26_RS08020 or WP_000965712.1 | -
Lysophospholipase L1 (2-acylglycerophosphotidate, n-C16:0) | 1-hexadecanoyl-sn-glycerol 3-phosphate + H2O → Glycerol 3-phosphate + H+ + Hexadecanoate (n-C16:0) | cytosol | 3.1.1.5 | BD26_RS03895 or WP_000487654.1 | -
glycerol-3-phosphate acyltransferase (C16:1) | Glycerol 3-phosphate + cis-hexadec-9-enoyl-[acyl-carrier protein] (n-C16:1) → 1-hexadec-9-enoyl-sn-glycerol 3-phosphate + acyl carrier protein | cytosol | 2.3.1.15 | WP_001272796.1 or (BD26_RS07840 and BD26_RS18850) | -
1-hexadec-7-enoyl-sn-glycerol 3-phosphate O-acyltransferase (n-C16:1) | 1-hexadec-9-enoyl-sn-glycerol 3-phosphate + cis-hexadec-9-enoyl-[acyl-carrier protein] (n-C16:1) → acyl carrier protein + 1,2-dihexadec-9-enoyl-sn-glycerol 3-phosphate | cytosol | 2.3.1.51 | WP_000965712.1 or BD26_RS08020 | -
CDP-diacylglycerol synthetase (n-C16:1) | CTP + H+ + 1,2-dihexadec-9-enoyl-sn-glycerol 3-phosphate → CDP-1,2-dihexadec-9-enoylglycerol + Diphosphate | cytosol | 2.7.7.41 | WP_000922446.1 or BD26_RS23575 or BD26_RS17295 | -
CDP-Diacylglycerol pyrophostatase (n-C16:1) | CDP-1,2-dihexadec-9-enoylglycerol + H2O → CMP + 2 H+ + 1,2-dihexadec-9-enoyl-sn-glycerol 3-phosphate | cytosol | 3.6.1.26 | BD26_RS03185 | -
Phosphatidylglycerol synthase (n-C16:1) | CDP-1,2-dihexadec-9-enoylglycerol + Glycerol 3-phosphate → CMP + H+ + Phosphatidylglycerophosphate (dihexadec-9-enoyl, n-C16:1) | cytosol | 2.7.8.5 | BD26_RS17300 or WP_001160187.1 or BD26_RS14565 | -
phosphatidylglycerol phosphate phosphatase (n-C16:1) | H2O + Phosphatidylglycerophosphate (dihexadec-9-enoyl, n-C16:1) → Phosphatidylglycerol (dihexadec-9-enoyl, n-C16:1) + phosphate | cytosol | 3.1.3.27 | (BD26_RS22260 or WP_000154044.1) or (BD26_RS17785 or WP_001256538.1) | -
Phosphatidylserine syntase (n-C16:1) | CDP-1,2-dihexadec-9-enoylglycerol + L-serine → CMP + H+ + phosphatidylserine (dihexadec-9-enoyl, n-C16:1) | cytosol | 2.7.8.8 | BD26_RS10535 | -
Phosphatidylserine decarboxylase (n-C16:1) | H+ + phosphatidylserine (dihexadec-9-enoyl, n-C16:1) → CO2 + phosphatidylethanolamine (dihexadec-9enoyl, n-C16:1) | cytosol | 4.1.1.65 | BD26_RS01485 | -
Lysophospholipase L1 (2-acylglycerophosphotidate, n-C16:1) | 1-hexadec-9-enoyl-sn-glycerol 3-phosphate + H2O → Glycerol 3-phosphate + H+ + Hexadecenoate (n-C16:1) | cytosol | 3.1.1.5 | WP_000487654.1 or BD26_RS03895 | -
glycerol-3-phosphate acyltransferase (C18:0) | Glycerol 3-phosphate + Octadecanoyl-ACP (n-C18:0ACP) → 1-octadecanoyl-sn-glycerol 3-phosphate + acyl carrier protein | cytosol | 2.3.1.15 | WP_001272796.1 or (BD26_RS07840 and BD26_RS18850) | -
stearoyl-1-acylglycerol-3-phosphate O-acyltransferase | 1-octadecanoyl-sn-glycerol 3-phosphate + Stearoyl-CoA (n-C18:0CoA) → CoA + 1,2-dioctadecanoyl-sn-glycerol 3-phosphate | cytosol | 2.3.1.51 | WP_000965712.1 or BD26_RS08020 | -
CDP-diacylglycerol synthetase (n-C18:0) | CTP + H+ + 1,2-dioctadecanoyl-sn-glycerol 3-phosphate → CDP-1,2-dioctadecanoylglycerol + Diphosphate | cytosol | 2.7.7.41 | BD26_RS17295 or WP_000922446.1 or BD26_RS23575 | -
CDP-Diacylglycerol pyrophostatase (n-C18:0) | CDP-1,2-dioctadecanoylglycerol + H2O → CMP + 2 H+ + 1,2-dioctadecanoyl-sn-glycerol 3-phosphate | cytosol | 3.6.1.26 | BD26_RS03185 | -
Phosphatidylglycerol synthase (n-C18:0) | CDP-1,2-dioctadecanoylglycerol + Glycerol 3-phosphate → CMP + H+ + Phosphatidylglycerophosphate (dioctadecanoyl, n-C18:0) | cytosol | 2.7.8.5 | BD26_RS14565 or WP_001160187.1 or BD26_RS17300 | -
phosphatidylglycerol phosphate phosphatase (n-C18:0) | H2O + Phosphatidylglycerophosphate (dioctadecanoyl, n-C18:0) → Phosphatidylglycerol (dioctadecanoyl, n-C18:0) + phosphate | cytosol | 3.1.3.27 | (WP_000154044.1 or BD26_RS22260) or (BD26_RS17785 or WP_001256538.1) | -
Phosphatidylserine syntase (n-C18:0) | CDP-1,2-dioctadecanoylglycerol + L-serine → CMP + H+ + phosphatidylserine (dioctadecanoyl, n-C18:0) | cytosol | 2.7.8.8 | BD26_RS10535 | -
Phosphatidylserine decarboxylase (n-C18:0) | H+ + phosphatidylserine (dioctadecanoyl, n-C18:0) → CO2 + phosphatidylethanolamine (dioctadecanoyl, n-C18:0) | cytosol | 4.1.1.65 | BD26_RS01485 | -
1-octadecanoyl-sn-glycerol 3-phosphate O-acyltransferase (n-C18:0) | 1-octadecanoyl-sn-glycerol 3-phosphate + Octadecanoyl-ACP (n-C18:0ACP) → acyl carrier protein + 1,2-dioctadecanoyl-sn-glycerol 3-phosphate | cytosol | 2.3.1.51 | BD26_RS08020 or WP_000965712.1 | -
Lysophospholipase L1 (2-acylglycerophosphotidate, n-C18:0) | 1-octadecanoyl-sn-glycerol 3-phosphate + H2O → Glycerol 3-phosphate + H+ + octadecanoate (n-C18:0) | cytosol | 3.1.1.5 | WP_000487654.1 or BD26_RS03895 | -
glycerol-3-phosphate acyltransferase (C18:1) | Glycerol 3-phosphate + cis-octadec-11-enoyl-[acyl-carrier protein] (n-C18:1) → 1-octadec-11-enoyl-sn-glycerol 3-phosphate + acyl carrier protein | cytosol | 2.3.1.15 | WP_001272796.1 or (BD26_RS18850 and BD26_RS07840) | -
1-octadec-7-enoyl-sn-glycerol 3-phosphate O-acyltransferase (n-C18:1) | 1-octadec-11-enoyl-sn-glycerol 3-phosphate + cis-octadec-11-enoyl-[acyl-carrier protein] (n-C18:1) → acyl carrier protein + 1,2-dioctadec-11-enoyl-sn-glycerol 3-phosphate | cytosol | 2.3.1.51 | BD26_RS08020 or WP_000965712.1 | -
CDP-diacylglycerol synthetase (n-C18:1) | CTP + H+ + 1,2-dioctadec-11-enoyl-sn-glycerol 3-phosphate → CDP-1,2-dioctadec-11-enoylglycerol + Diphosphate | cytosol | 2.7.7.41 | BD26_RS17295 or WP_000922446.1 or BD26_RS23575 | -
CDP-Diacylglycerol pyrophostatase (n-C18:1) | CDP-1,2-dioctadec-11-enoylglycerol + H2O → CMP + 2 H+ + 1,2-dioctadec-11-enoyl-sn-glycerol 3-phosphate | cytosol | 3.6.1.26 | BD26_RS03185 | -
Phosphatidylglycerol synthase (n-C18:1) | CDP-1,2-dioctadec-11-enoylglycerol + Glycerol 3-phosphate → CMP + H+ + Phosphatidylglycerophosphate (dioctadec-11-enoyl, n-C18:1) | cytosol | 2.7.8.5 | BD26_RS17300 or WP_001160187.1 or BD26_RS14565 | -
phosphatidylglycerol phosphate phosphatase (n-C18:1) | H2O + Phosphatidylglycerophosphate (dioctadec-11-enoyl, n-C18:1) → Phosphatidylglycerol (dioctadec-11-enoyl, n-C18:1) + phosphate | cytosol | 3.1.3.27 | (BD26_RS22260 or WP_000154044.1) or (WP_001256538.1 or BD26_RS17785) | -
Phosphatidylserine syntase (n-C18:1) | CDP-1,2-dioctadec-11-enoylglycerol + L-serine → CMP + H+ + phosphatidylserine (dioctadec-11-enoyl, n-C18:1) | cytosol | 2.7.8.8 | BD26_RS10535 | -
Phosphatidylserine decarboxylase (n-C18:1) | H+ + phosphatidylserine (dioctadec-11-enoyl, n-C18:1) → CO2 + phosphatidylethanolamine (dioctadec-11-enoyl, n-C18:1) | cytosol | 4.1.1.65 | BD26_RS01485 | -
Lysophospholipase L1 (2-acylglycerophosphotidate, n-C18:1) | 1-octadec-11-enoyl-sn-glycerol 3-phosphate + H2O → Glycerol 3-phosphate + H+ + octadecenoate (n-C18:1) | cytosol | 3.1.1.5 | WP_000487654.1 or BD26_RS03895 | -
anteisopentadecanoyl-glycerol-3-phosphate O-acyltransferase | fa4coa,Anteiso-C15:0 CoA Anteisopentadecanoyl-CoA + Glycerol 3-phosphate + H+ → 1-anteisopentadecanoyl-sn-glycerol 3-phosphate (12-methyl-tetradecanoyl, anteiso-C15) + CoA | cytosol | 2.3.1.15 | WP_001272796.1 or (BD26_RS07840 and BD26_RS18850) | -
anteisopentadecanoyl-1-acylglycerol-3-phosphate O-acyltransferase | 1-anteisopentadecanoyl-sn-glycerol 3-phosphate (12-methyl-tetradecanoyl, anteiso-C15) + fa4coa,Anteiso-C15:0 CoA Anteisopentadecanoyl-CoA → CoA + H+ + 1,2-dianteisopentadecanoyl-sn-glycerol 3-phosphate (12-methyl-tetradecanoyl, anteiso-C15) | cytosol | 2.3.1.51 | BD26_RS08020 or WP_000965712.1 | -
anteisopentadecanoyl-phosphatidate cytidylyltransferase | CTP + H+ + 1,2-dianteisopentadecanoyl-sn-glycerol 3-phosphate (12-methyl-tetradecanoyl, anteiso-C15) → CDP-1,2-dianteisopentadecanoylglycerol (12-methyl-tetradecanoyl, anteiso-C15) + Diphosphate | cytosol | 2.7.7.41 | BD26_RS17295 or WP_000922446.1 or BD26_RS23575 | -
anteisopentadecanoyl-CDPdiacylglycerolsn-glycerol-3-phosphate 3-phosphatidyltransferase | CDP-1,2-dianteisopentadecanoylglycerol (12-methyl-tetradecanoyl, anteiso-C15) + Glycerol 3-phosphate → CMP + H+ + Phosphatidylglycerophosphate (12-methyl-tetradecanoyl, anteiso-C15) | cytosol | 2.7.8.5 | BD26_RS17300 or BD26_RS14565 or WP_001160187.1 | -
anteisopentadecanoyl-Phosphatidylglycerophosphate phosphohydrolase | H2O + Phosphatidylglycerophosphate (12-methyl-tetradecanoyl, anteiso-C15) → Phosphatidylglycerol (12-methyl-tetradecanoyl, anteiso-C15) + phosphate | cytosol | 3.1.3.27 | (WP_000154044.1 or BD26_RS22260) or (WP_001256538.1 or BD26_RS17785) | -
anteisopentadecanoyl-CDPdiacylglycerol-serine O-phosphatidyltransferase | CDP-1,2-dianteisopentadecanoylglycerol (12-methyl-tetradecanoyl, anteiso-C15) + L-serine → CMP + H+ + Phosphatidylserine (12-methyl-tetradecanoyl, anteiso-C15) | cytosol | 2.7.8.8 | BD26_RS10535 | -
anteisopentadecanoyl-phosphatidylserine decarboxylase | H+ + Phosphatidylserine (12-methyl-tetradecanoyl, anteiso-C15) → CO2 + Phosphatidylethanolamine (12-methyl-tetradecanoyl, anteiso-C15) | cytosol | 4.1.1.65 | BD26_RS01485 | -
anteisoheptadecanoyl-glycerol-3-phosphate O-acyltransferase | fa12coa,Anteiso-C17:0 CoA Anteisoheptadecanoyl-CoA + Glycerol 3-phosphate → 1-anteisoheptadecanoyl-sn-glycerol 3-phosphate (14-methyl-hexadecanoyl, anteiso-C17) + CoA | cytosol | 2.3.1.15 | WP_001272796.1 or (BD26_RS18850 and BD26_RS07840) | -
anteisoheptadecanoyl-1-acylglycerol-3-phosphate O-acyltransferase | 1-anteisoheptadecanoyl-sn-glycerol 3-phosphate (14-methyl-hexadecanoyl, anteiso-C17) + fa12coa,Anteiso-C17:0 CoA Anteisoheptadecanoyl-CoA → CoA + 1,2-dianteisoheptadecanoyl-sn-glycerol 3-phosphate (14-methyl-hexadecanoyl, anteiso-C17) | cytosol | 2.3.1.51 | BD26_RS08020 or WP_000965712.1 | -
anteisoheptadecanoyl-phosphatidate cytidylyltransferase | CTP + H+ + 1,2-dianteisoheptadecanoyl-sn-glycerol 3-phosphate (14-methyl-hexadecanoyl, anteiso-C17) → CDP-1,2-dianteisoheptadecanoylglycerol (14-methyl-hexadecanoyl, anteiso-C17) + Diphosphate | cytosol | 2.7.7.41 | BD26_RS17295 or BD26_RS23575 or WP_000922446.1 | -
anteisoheptadecanoyl-CDPdiacylglycerolsn-glycerol-3-phosphate 3-phosphatidyltransferase | CDP-1,2-dianteisoheptadecanoylglycerol (14-methyl-hexadecanoyl, anteiso-C17) + Glycerol 3-phosphate → CMP + H+ + Phosphatidylglycerophosphate (14-methyl-hexadecanoyl, anteiso-C17) | cytosol | 2.7.8.5 | BD26_RS17300 or BD26_RS14565 or WP_001160187.1 | -
anteisoheptadecanoyl-Phosphatidylglycerophosphate phosphohydrolase | H2O + Phosphatidylglycerophosphate (14-methyl-hexadecanoyl, anteiso-C17) → Phosphatidylglycerol (14-methyl-hexadecanoyl, anteiso-C17) + phosphate | cytosol | 3.1.3.27 | (WP_000154044.1 or BD26_RS22260) or (BD26_RS17785 or WP_001256538.1) | -
anteisoheptadecanoyl-CDPdiacylglycerol-serine O-phosphatidyltransferase | CDP-1,2-dianteisoheptadecanoylglycerol (14-methyl-hexadecanoyl, anteiso-C17) + L-serine → CMP + H+ + Phosphatidylserine (14-methyl-hexadecanoyl, anteiso-C17) | cytosol | 2.7.8.8 | BD26_RS10535 | -
anteisoheptadecanoyl-phosphatidylserine decarboxylase | H+ + Phosphatidylserine (14-methyl-hexadecanoyl, anteiso-C17) → CO2 + Phosphatidylethanolamine (14-methyl-hexadecanoyl, anteiso-C17) | cytosol | 4.1.1.65 | BD26_RS01485 | -

Subsystem: Glycerophospholipid metabolism